minNW_allOutput (diCenzo-GC/Tn-Core): Valine, leucine and isoleucine degradation
Organism: an organism or community that the file does not name
24 reactions and 25 genes.
The model file names no subsystems; reactions are grouped by the subsystem or pathway that their identifiers have in BiGG, VMH, KEGG or MetaCyc, so a group may be only a fragment of its pathway.

reaction | equation | compartment | EC | gene rule | PMID
(S)-3-Hydroxyisobutyryl-CoA hydro-lyase | H2O + Methacrylyl-CoA <-> (S)-3-Hydroxyisobutyryl-CoA | cytosol | 4.2.1.17 | smb21633 or smc01806 or smc01669 or smc00976 | -
(S)-3-Hydroxyisobutyryl-CoA hydrolase | H2O + (S)-3-Hydroxyisobutyryl-CoA -> H+ + CoA + 3-Hydroxyisobutyrate | cytosol | 3.1.2.4 | smb20752 | -
(2S,3S)-3-hydroxy-2-methylbutanoyl-CoA:NAD+ oxidoreductase | NAD + 2-methyl-3-hydroxy-butyryl-CoA <-> H+ + NADH + 2-Methylacetoacetyl-CoA | cytosol | 1.1.1.178, 1.1.1.35 | (smc01638 or smc02227) and smc02227 | -
Propanoyl-CoA:acetyl-CoA C-acyltransferase | Acetyl-CoA + Propionyl-CoA <-> CoA + 2-Methylacetoacetyl-CoA | cytosol | 2.3.1.16, 2.3.1.9 | smc00262 or smc02228 or smc00966 | -
L-Leucine:2-oxoglutarate aminotransferase | 2-Oxoglutarate + L-Leucine <-> L-Glutamate + 4MOP | cytosol | 2.6.1.42, 2.6.1.6, 2.6.1.67 | smc00042 or smc02896 | -
L-Isoleucine:2-oxoglutarate aminotransferase | 2-Oxoglutarate + L-Isoleucine <-> L-Glutamate + 3MOP | cytosol | 2.6.1.42 | smc00042 or smc02896 | -
L-Valine:2-oxoglutarate aminotransferase | L-Valine + 2-Oxoglutarate <-> 3-Methyl-2-oxobutanoate + L-Glutamate | cytosol | 2.6.1.42, 2.6.1.6 | smc00042 or smc02896 | -
rxn07430 | H+ + 3-Methyl-2-oxobutanoate + TPP -> CO2 + 2-Methyl-1-hydroxypropyl-TPP | cytosol | 1.2.4.4 | smc03201 | -
rxn07431 | 2-Methyl-1-hydroxypropyl-TPP + Lipoamide <-> TPP + S-(2-Methylpropionyl)-dihydrolipoamide | cytosol | 1.2.4.4 | smc03201 | -
rxn07435 | Lipoamide + 2-Methyl-1-hydroxybutyl-TPP <-> TPP + S-(2-Methylbutanoyl)-dihydrolipoamide-E | cytosol | 1.2.4.4 | smc03201 | -
rxn07434 | H+ + TPP + 3MOP -> CO2 + 2-Methyl-1-hydroxybutyl-TPP | cytosol | 1.2.4.4 | smc03201 | -
rxn07432 | H+ + 4MOP + TPP -> CO2 + 3-Methyl-1-hydroxybutyl-TPP | cytosol | 1.2.4.4 | smc03201 | -
rxn07433 | Lipoamide + 3-Methyl-1-hydroxybutyl-TPP <-> TPP + S-(3-Methylbutanoyl)-dihydrolipoamide-E | cytosol | 1.2.4.4 | smc03201 | -
3-methylbutanoyl-CoA:enzyme N6-(dihydrolipoyl)lysine | Isovaleryl-CoA + Dihydrolipoamide <-> CoA + S-(3-Methylbutanoyl)-dihydrolipoamide-E | cytosol | 2.3.1.168 | smc03203 or smb20019 | -
(S)-2-methylbutanoyl-CoA:enzyme N6-(dihydrolipoyl)lysine | Dihydrolipoamide + 2-Methylbutyryl-CoA <-> CoA + S-(2-Methylbutanoyl)-dihydrolipoamide-E | cytosol | 2.3.1.168 | smc03203 or smb20019 | -
2-methylpropanoyl-CoA:enzyme N6-(dihydrolipoyl)lysine | Isobutyryl-CoA + Dihydrolipoamide <-> CoA + S-(2-Methylpropionyl)-dihydrolipoamide | cytosol | 2.3.1.168 | smc03203 or smb20019 | -
3-Methylbutanoyl-CoA:(acceptor) 2,3-oxidoreductase | Isovaleryl-CoA + FAD -> Dimethylacryloyl-CoA + FADH2 | cytosol | 1.3.8.4, 1.3.99.10, 1.3.99.3 | smb21121 | -
3-Methylcrotonoyl-CoA:carbon-dioxide ligase (ADP-forming) | ATP + H2CO3 + Dimethylacryloyl-CoA <-> H+ + ADP + Phosphate + 3-Methylglutaconyl-CoA | cytosol | 6.4.1.4 | smb21124 and smb21122 | -
(S)-3-Hydroxy-3-methylglutaryl-CoA hydro-lyase | HMG-CoA <-> H2O + 3-Methylglutaconyl-CoA | cytosol | 4.2.1.18 | smb21126 | -
Propanoyl-CoA:carbon-dioxide ligase (ADP-forming) | ATP + H2CO3 + Propionyl-CoA -> H+ + ADP + Phosphate + D-methylmalonyl-CoA | cytosol | 6.4.1.3 | smb20755 and smb20756 | -
2 Methyl 3 oxopropanoyl CoA 2 epimerase | L-methylmalonyl-CoA <-> D-methylmalonyl-CoA | cytosol | 5.1.99.1 | smc01930 | -
2 Methyl 3 oxopropanoyl CoA CoA carbonylmutase | L-methylmalonyl-CoA <-> Succinyl-CoA | cytosol | 5.4.99.2 | smb20757 | -
(2S,3S)-3-Hydroxy-2-methylbutanoyl-CoA hydro-liase | 2-methyl-3-hydroxy-butyryl-CoA <-> H2O + Tiglyl-CoA | cytosol | 4.2.1.17 | smb20752 | -
L-Alanine:3-oxopropanoate aminotransferase | L-Alanine + 3-Oxo-2-methylpropanoate <-> Pyruvate + 3-Aminoisobutanoate | cytosol | 2.6.1.18 | smc04388 or smc01534 | -

Genes: smb21633, smc01806, smc01669, smc00976, smc01638, smc02227, smc00042, smc02896, smb21121, smc03201, smc03203, smb20019, smb20755, smb20756, smb21126, smc00262, smc02228, smc00966, smb20752, smb20757, smb21124, smb21122, smc01930, smc04388, smc01534